Valine, leucine and isoleucine degradation - Methanosarcina sp. WWM596
KEGG pathway meq00280
Organism: Methanosarcina sp. WWM596 (Prokaryotes > Archaea > Methanobacteriota > Methanosarcina)
Projected from a reference pathway through KEGG orthologs, so not all of it need apply to this organism.
Class: Metabolism > Amino acid metabolism

## Reactions
- L-Leucine <=> 4-Methyl-2-oxopentanoate. L-Leucine + 2-Oxoglutarate <=> 4-Methyl-2-oxopentanoate + L-Glutamate (R01090, EC 2.6.1.42). Catalysed by branched-chain amino acid aminotransferase: MSWHS_2050.
- 4-Methyl-2-oxopentanoate => 3-Methylbutanoyl-CoA. 4-Methyl-2-oxopentanoate + CoA + 2 Oxidized ferredoxin <=> 3-Methylbutanoyl-CoA + CO2 + 2 Reduced ferredoxin + H+ (R08566, EC 1.2.7.7). Catalysed by 2-oxoisovalerate ferredoxin oxidoreductase alpha subunit: MSWHS_1392; 2-oxoisovalerate ferredoxin oxidoreductase beta subunit: MSWHS_1393; 2-oxoisovalerate ferredoxin oxidoreductase delta subunit: MSWHS_1391.
- Acetyl-CoA <=> Acetoacetyl-CoA. 2 Acetyl-CoA <=> CoA + Acetoacetyl-CoA (R00238, EC 2.3.1.9). Catalysed by acetyl-CoA C-acetyltransferase: MSWHS_0365.
- Acetyl-CoA + Acetoacetyl-CoA => (S)-3-Hydroxy-3-methylglutaryl-CoA. (S)-3-Hydroxy-3-methylglutaryl-CoA + CoA <=> Acetyl-CoA + H2O + Acetoacetyl-CoA (R01978, EC 2.3.3.10). Catalysed by hydroxymethylglutaryl-CoA synthase: MSWHS_0366.
- L-Valine <=> 3-Methyl-2-oxobutanoic acid. L-Valine + 2-Oxoglutarate <=> 3-Methyl-2-oxobutanoic acid + L-Glutamate (R01214, EC 2.6.1.42). Catalysed by branched-chain amino acid aminotransferase: MSWHS_2050.
- 3-Methyl-2-oxobutanoic acid => 2-Methylpropanoyl-CoA. 3-Methyl-2-oxobutanoic acid + CoA + 2 Oxidized ferredoxin <=> 2-Methylpropanoyl-CoA + CO2 + 2 Reduced ferredoxin + H+ (R07160, EC 1.2.7.7). Catalysed by 2-oxoisovalerate ferredoxin oxidoreductase alpha subunit: MSWHS_1392; 2-oxoisovalerate ferredoxin oxidoreductase beta subunit: MSWHS_1393; 2-oxoisovalerate ferredoxin oxidoreductase delta subunit: MSWHS_1391.
- (S)-3-Methyl-2-oxopentanoic acid => (S)-2-Methylbutanoyl-CoA. (S)-3-Methyl-2-oxopentanoic acid + CoA + 2 Oxidized ferredoxin <=> (S)-2-Methylbutanoyl-CoA + CO2 + 2 Reduced ferredoxin + H+ (R08567, EC 1.2.7.7). Catalysed by 2-oxoisovalerate ferredoxin oxidoreductase alpha subunit: MSWHS_1392; 2-oxoisovalerate ferredoxin oxidoreductase beta subunit: MSWHS_1393; 2-oxoisovalerate ferredoxin oxidoreductase delta subunit: MSWHS_1391.
- L-Isoleucine <=> (S)-3-Methyl-2-oxopentanoic acid. L-Isoleucine + 2-Oxoglutarate <=> (S)-3-Methyl-2-oxopentanoic acid + L-Glutamate (R02199, EC 2.6.1.42). Catalysed by branched-chain amino acid aminotransferase: MSWHS_2050.
